A KEGG organism pathway
Organism: Paenibacillus sp. FSL R5-0912 (Prokaryotes > Bacteria > Bacilli > Paenibacillus)
Projected from a reference pathway through KEGG orthologs, so not all of it need apply to this organism.

## Reactions
* Lactoyl-CoA => (S)-Lactate. Lactoyl-CoA + Acetate <=> (S)-Lactate + Acetyl-CoA (R05508, EC 2.8.3.1). Catalysed by propionate CoA-transferase: R50912_24730.
* Acrylamide => Acrylic acid. Acrylic acid + Ammonia <=> Acrylamide + H2O (R05551, EC 3.5.1.4). Catalysed by amidase: R50912_04675, R50912_07185, R50912_07745, R50912_08850, R50912_15535.
* 3-Vinylcatechol => 2-Hydroxy-6-oxoocta-2,4,7-trienoate. 3-Vinylcatechol + Oxygen <=> 2-Hydroxy-6-oxoocta-2,4,7-trienoate (R05404, EC 1.13.11.2). Catalysed by catechol 2,3-dioxygenase: R50912_14255.
* 2-Phenylacetamide => Phenylacetic acid. 2-Phenylacetamide + H2O <=> Phenylacetic acid + Ammonia (R02540, EC 3.5.1.4). Catalysed by amidase: R50912_04675, R50912_07185, R50912_07745, R50912_08850, R50912_15535.

This pathway is Styrene degradation - Paenibacillus sp. FSL R5-0912.
KEGG pathway paeq00643
Class: Metabolism > Xenobiotics biodegradation and metabolism
